GCA_002925905.1 (dienerlab/2026_strain_course): gallate degradation III (anaerobic)
Organism: an organism or community that the file does not name
15 reactions and 16 genes.

- ATP + Propionate <=> ADP + Propionyl phosphate in the cytosol. ATP:propanoate phosphotransferase (EC 2.7.2.15, 2.7.2.1), encoded by PRDB01000002_1_392 or PRDB01000009_1_80 or PRDB01000014_1_147 or PRDB01000014_1_148 or PRDB01000015_1_143.
- Propionate + Lactoyl-CoA <=> H+ + L-Lactate + Propionyl-CoA in the cytosol. lactoyl-CoA:propanoate CoA-transferase (EC 2.8.3.1), encoded by (PRDB01000006_1_120 and PRDB01000006_1_121) or PRDB01000006_1_144.
- Acetyl-CoA + Propionate <=> Acetate + Propionyl-CoA in the cytosol. Acetyl-CoA:propanoate CoA-transferase (EC 2.8.3.1), encoded by (PRDB01000006_1_120 and PRDB01000006_1_121) or PRDB01000006_1_144.
- ATP + Acetate <=> ADP + Acetylphosphate in the cytosol. ATP:acetate phosphotransferase (EC 2.7.2.1), encoded by PRDB01000002_1_392 or PRDB01000009_1_80 or PRDB01000014_1_147 or PRDB01000014_1_148 or PRDB01000015_1_143.
- Phosphate + Acetyl-CoA <=> CoA + Acetylphosphate in the cytosol. acetyl-CoA:phosphate acetyltransferase (EC 2.3.1.8), encoded by PRDB01000009_1_79 or PRDB01000014_1_150 or PRDB01000015_1_153.
- Acetate + Butyryl-CoA <=> Acetyl-CoA + Butyrate in the cytosol. Butanoyl-CoA:acetate CoA-transferase (EC 2.8.3.1, 2.8.3.8), encoded by PRDB01000006_1_120 and PRDB01000006_1_121.
- Acetate + Acetoacetyl-CoA <=> Acetyl-CoA + Acetoacetate in the cytosol. Acetoacetyl-CoA:acetate CoA-transferase (EC 2.8.3.1, 2.8.3.8), encoded by PRDB01000004_1_5.
- Acetate + Lactoyl-CoA <=> H+ + L-Lactate + Acetyl-CoA in the cytosol. rxn03798 (EC 2.8.3.1), encoded by (PRDB01000006_1_120 and PRDB01000006_1_121) or PRDB01000006_1_144.
- H+ + Acetyl-CoA + 3-Hydroxy-5-oxohexanoate <=> Acetate + 3-Hydroxy-5-oxohexanoyl-CoA in the cytosol. 3-hydroxy-5-oxohexanoyl-CoA:acetate CoA-transferase (EC 2.8.3.1, 2.8.3.8), encoded by PRDB01000006_1_120 and PRDB01000006_1_121.
- Acetate + Acyl-CoA => H+ + Acetyl-CoA + Alkanate in the cytosol. Acyl-CoA:acetate CoA-transferase (EC 2.8.3.1, 2.8.3.8), encoded by PRDB01000006_1_120 and PRDB01000006_1_121.
- Acetyl-CoA + Hexanoate <=> Acetate + Hexanoyl-CoA in the cytosol. Acetyl-CoA:hexanoate-CoA transferase (EC 2.8.3.1, 2.8.3.8), encoded by PRDB01000006_1_120 and PRDB01000006_1_121.
- (S)-3-Hydroxybutyryl-CoA <=> H2O + Crotonyl-CoA in the cytosol. (S)-3-Hydroxybutanoyl-CoA hydro-lyase (EC 4.2.1.55), encoded by PRDB01000002_1_3 or PRDB01000007_1_2.
- (R)-3-Hydroxybutanoyl-CoA <=> H2O + Crotonyl-CoA in the cytosol. (3R)-3-Hydroxybutanoyl-CoA hydro-lyase (EC 4.2.1.55), encoded by PRDB01000002_1_3 or PRDB01000007_1_2.
- H2O + H+ + Crotonyl-CoA <=> 3-Hydroxybutanoyl-CoA in the cytosol. rxn03874 (EC 4.2.1.55), encoded by PRDB01000002_1_3 or PRDB01000007_1_2.
- H+ + Gallate => CO2 + Pyrogallol in the cytosol. Gallate carboxy-lyase (EC 4.1.1.59), encoded by PRDB01000015_1_38 or PRDB01000020_1_65.